Butanoate metabolism in Mesorhizobium loti NZP2037
Subsystem of KBase model GCF_001676765.1, a genome-scale metabolic model of Mesorhizobium loti NZP2037. It holds 3 reactions and 11 genes.
The model file names no subsystems; reactions are grouped by the subsystem or pathway that their identifiers have in BiGG, VMH, KEGG or MetaCyc, so a group may be only a fragment of its pathway.

- Acetate + Butyryl-CoA ⇌ Acetyl-CoA + Butyrate in the cytosol. Butanoyl-CoA:acetate CoA-transferase (EC 2.8.3.8), encoded by A9174_RS09660.
- NAD + D-Malate → NADH + CO2 + Pyruvate in the cytosol. (R)-Malate:NAD+ oxidoreductase (decarboxylating) (EC 1.1.1.83), encoded by A9174_RS13300.
- ATP + CoA + Acetoacetate → PPi + AMP + H+ + Acetoacetyl-CoA in the cytosol. Acetoacetate:CoA ligase (AMP-forming) (EC 6.2.1.16), encoded by (A9174_RS30555 and A9174_RS13075) or (A9174_RS35140 and A9174_RS14425 and A9174_RS27150 and A9174_RS13830 and A9174_RS17310 and A9174_RS03475 and A9174_RS00585).

Genes: A9174_RS09660, A9174_RS13300, A9174_RS30555, A9174_RS13075, A9174_RS35140, A9174_RS14425, A9174_RS27150, A9174_RS13830, A9174_RS17310, A9174_RS03475, A9174_RS00585